AGORA2 Blautia nov ERR1022435, a genome-scale metabolic model of Blautia nov ERR1022435: subsystems with one or two reactions

Butanoate metabolism
1. Acetyl-CoA:acetoacetyl-CoA transferase, reversible, EC 2.8.3.8
   Acetoacetyl-CoA + Acetate ⇌ Acetoacetate + Acetyl-CoA  (cytosol)
   Genes: unknown gene and ERR1022435.contigs.RAST.CDS.1915
2. Acetyl-CoA:butyrate-CoA transferase, reversible, EC 2.8.3.8
   Acetate + Butanoyl-CoA ⇌ Acetyl-CoA + Butyrate  (cytosol)
   Genes: ERR1022435.contigs.RAST.CDS.1915 and unknown gene

Fatty acid oxidation
1. Acetyl Coenzyme A Acp Transacylase, EC 2.3.1.38
   acyl carrier protein + Acetyl-CoA ⇌ Acetyl-ACP + CoA  (cytosol)
   Genes: ERR1022435.contigs.RAST.CDS.266 and ERR1022435.contigs.RAST.CDS.261
2. Malonyl Coenzyme A-Acp Transacylase, EC 2.3.1.85
   acyl carrier protein + Malonyl-CoA ⇌ CoA + Malonyl-[acyl-carrier protein]  (cytosol)
   Genes: ERR1022435.contigs.RAST.CDS.264

Glutathione metabolism
1. Alanyl Aminopeptidase (Cys-Gly), EC 3.4.11.1, 3.4.11.2, 3.4.11.23, 3.4.13.-, 3.4.13.18
   L-cysteinylglycine + H2O → L-cysteine + Glycine  (cytosol)
   Genes: ERR1022435.contigs.RAST.CDS.1353 or ERR1022435.contigs.RAST.CDS.3808 or ERR1022435.contigs.RAST.CDS.2496
2. Gamma-glutamyltransferase, EC 2.3.2.2
   L-cysteinylglycine + L-glutamate → Reduced glutathione + H2O  (cytosol)

Benzoate degradation
1. 4-carboxymuconolactone decarboxylase, EC 4.1.1.44
   2-Carboxy-2,5-dihydro-5-oxofuran-2-acetate + H+ → 5-Oxo-4,5-dihydrofuran-2-acetate + CO2  (cytosol)
   Genes: ERR1022435.contigs.RAST.CDS.2467

Nucleotide sugar metabolism
1. Glucose-1-Phosphate Thymidylyltransferase, EC 2.7.7.24
   dTTP + D-Glucose 1-phosphate + H+ → dTDP-glucose(2-) + Diphosphate  (cytosol)
   Genes: ERR1022435.contigs.RAST.CDS.1784
2. DTDPglucose 4, 6-Dehydratase, EC 4.2.1.46
   dTDP-glucose(2-) → dTDP-4-dehydro-6-deoxy-alpha-D-glucose(2-) + H2O  (cytosol)
   Genes: ERR1022435.contigs.RAST.CDS.1782

Lipopolysaccharide biosynthesis
1. Glucosyltransferase IV, reversible, EC 2.4.1.-
   phosphate + Sucrose ⇌ D-Fructose + D-Glucose 1-phosphate  (cytosol)
   Genes: ERR1022435.contigs.RAST.CDS.2574
2. dTDP-4-dehydrorhamnose reductase, reversible, EC 1.1.1.133
   dTDP-4-dehydro-6-deoxy-L-mannose(2-) + H+ + NADPH ⇌ dTDP-L-rhamnose + NADP+  (cytosol)
   Genes: ERR1022435.contigs.RAST.CDS.2787 or ERR1022435.contigs.RAST.CDS.1791

tRNA Charging
1. glutamyl-tRNA reductase, EC 1.2.1.70
   L-Glutamyl-tRNA(Glu) + H+ + NADPH → L-Glutamate 1-semialdehyde + NADP+ + tRNA (Glu)  (cytosol)
   Genes: ERR1022435.contigs.RAST.CDS.3656
2. Glutamyl-tRNA synthetase, EC 6.1.1.17
   ATP + L-glutamate + tRNA (Glu) → AMP + L-Glutamyl-tRNA(Glu) + Diphosphate  (cytosol)
   Genes: ERR1022435.contigs.RAST.CDS.2610

Tetrahydrobiopterin metabolism
1. GTP Cyclohydrolase I, EC 3.5.4.16
   GTP + H2O → 7,8-dihydroneopterin 3-triphosphate(4-) + Formate + H+  (cytosol)
   Genes: ERR1022435.contigs.RAST.CDS.3518

Squalene and cholesterol synthesis
1. Isopentenyl-Diphosphate D-Isomerase, EC 5.3.3.2
   Isopentenyl diphosphate ⇌ Dimethylallyl diphosphate  (cytosol)
   Genes: ERR1022435.contigs.RAST.CDS.916

Oxidative phosphorylation
1. Inorganic Diphosphatase, EC 3.6.1.1
   H2O + Diphosphate → H+ + 2 phosphate  (cytosol)
   Genes: ERR1022435.contigs.RAST.CDS.1724

Others
1. NADPH protein-disulfide oxidoreductase
   NADP+ + Protein dithiol ⇌ H+ + NADPH + Protein disulfide  (cytosol)
   Genes: ERR1022435.contigs.RAST.CDS.1159

Selenoamino acid metabolism
1. Selenophosphate Synthase, EC 2.7.9.3
   ATP + H2O + Selenide → AMP + phosphate + Selenophosphate  (cytosol)
   Genes: ERR1022435.contigs.RAST.CDS.3594

Naphthalene degradation
1. Acetyl-CoA:acetoacetyl-CoA transferase, alpha subunit (EC 2.8.3.8), EC 2.8.3.-
   Naphthyl-2-methyl-succinic acid + Succinyl-CoA ⇌ Naphthyl-2-methyl-succinyl-CoA + Succinate  (cytosol)
   Genes: ERR1022435.contigs.RAST.CDS.1915 and unknown gene

ROS detoxification
1. hydrogen peroxide reductase (thioredoxin), EC 1.11.1.7
   Hydrogen peroxide + Reduced thioredoxin → 2 H2O + Oxidized thioredoxin  (cytosol)
   Genes: ERR1022435.contigs.RAST.CDS.3643 or ERR1022435.contigs.RAST.CDS.1620 or ERR1022435.contigs.RAST.CDS.953 or ERR1022435.contigs.RAST.CDS.1624